smoment_iCW773 (sulheim/metabolite-release): Glycolysis / Gluconeogenesis
Organism: Corynebacterium glutamicum ATCC 13032
13 reactions and 17 genes.
The model file names no subsystems; reactions are grouped by the subsystem or pathway that their identifiers have in BiGG, VMH, KEGG or MetaCyc, so a group may be only a fragment of its pathway.

- D-Glycerate 2-phosphate + 0.000188491 Pseudo-metabolite representing the preotein pool → H2O + Phosphoenolpyruvate in the cytosol. enolase (EC 4.2.1.11), encoded by eno.
- ATP + D-Glucose 1-phosphate + H+ + 0.000465766 Pseudo-metabolite representing the preotein pool → ADPglucose + Diphosphate in the cytosol. glucose-1-phosphate adenylyltransferase (EC 2.7.7.27), encoded by Cgl1118.
- ADPglucose + 4.10898e-05 Pseudo-metabolite representing the preotein pool → ADP + Glycogen + H+ in the cytosol. glycogen synthase (ADPGlc) (EC 2.4.1.21), encoded by Cgl1117.
- Glycogen + 4.58776e-05 Pseudo-metabolite representing the preotein pool → branching glycogen in the cytosol. 1,4-alpha-glucan branching enzyme (glycogen -> bglycogen) (EC 2.4.1.18), encoded by glgB.
- ATP + D-Glucose + 7.3307e-05 Pseudo-metabolite representing the preotein pool → ADP + D-Glucose 6-phosphate + H+ in the cytosol. hexokinase (D-glucose:ATP) (EC 2.7.1.2), encoded by CGL_RS10850.
- D-Glucose 6-phosphate + 1.1151e-05 Pseudo-metabolite representing the preotein pool → D-Fructose 6-phosphate in the cytosol. glucose-6-phosphate isomerase (EC 5.3.1.9), encoded by pgi.
- ATP + D-Fructose 6-phosphate + 0.000245957 Pseudo-metabolite representing the preotein pool → ADP + D-Fructose 1,6-bisphosphate + H+ in the cytosol. phosphofructokinase (EC 2.7.1.11), encoded by Cgl1250.
- D-Fructose 1,6-bisphosphate + 0.000160265 Pseudo-metabolite representing the preotein pool → Dihydroxyacetone phosphate + Glyceraldehyde 3-phosphate in the cytosol. fructose-bisphosphate aldolase (EC 4.1.2.13), encoded by fbaA.
- Dihydroxyacetone phosphate + 1.36332e-06 Pseudo-metabolite representing the preotein pool → Glyceraldehyde 3-phosphate in the cytosol. triose-phosphate isomerase (EC 5.3.1.1), encoded by tpiA.
- D-Fructose 1,6-bisphosphate + H2O + 0.0122809 Pseudo-metabolite representing the preotein pool → D-Fructose 6-phosphate + Phosphate in the cytosol. fructose-bisphosphatase (EC 3.1.3.11), encoded by glpX.
- Coenzyme A + Nicotinamide adenine dinucleotide + Pyruvate + 0.001302 Pseudo-metabolite representing the preotein pool → Acetyl-CoA + CO2 + Nicotinamide adenine dinucleotide - reduced in the cytosol. pyruvate dehydrogenase (EC 1.2.4.1), encoded by CGL_RS05635 and lpdA and sucB and aceE.
- 3-Phospho-D-glyceroyl phosphate + ADP + 1.83084e-05 Pseudo-metabolite representing the preotein pool → 3-Phospho-D-glycerate + ATP in the cytosol. phosphoglycerate kinase (EC 2.7.2.3), encoded by pgk.
- ATP + H2O + Pyruvate + 7.34283e-05 Pseudo-metabolite representing the preotein pool → AMP + 2 H+ + Phosphoenolpyruvate + Phosphate in the cytosol. phosphoenolpyruvate synthase (EC 2.7.9.2), encoded by Cgl0551 and Cgl0553.

Genes: eno, fbaA, glpX, glgB, Cgl1117, Cgl1118, CGL_RS10850, CGL_RS05635, lpdA, sucB, aceE, Cgl1250, pgi, pgk, Cgl0551, Cgl0553, tpiA